A KEGG organism pathway
Organism: Pseudomonas rhizophila (Prokaryotes > Bacteria > other Gammaproteobacteria > Pseudomonas)
Derived from the reference map by orthology, which does not show that the pathway is active here.

Reaction sequence 1
(1) Nitrate => Nitrite. Nitrite + Acceptor + H2O <=> Nitrate + Reduced acceptor (R00798, EC 1.7.99.-). Catalysed by nitrate reductase / nitrite oxidoreductase, alpha subunit: CRX69_16835; nitrate reductase / nitrite oxidoreductase, beta subunit: narH (CRX69_16840); assimilatory nitrate reductase catalytic subunit: CRX69_13660; nitrate reductase gamma subunit: narI (CRX69_16850); nitrate reductase (cytochrome): CRX69_20910; nitrate reductase (cytochrome), electron transfer subunit: CRX69_20915.
* Alternative to step 1: Nitrate => Nitrite. 2 Ferrocytochrome + Nitrate <=> 2 Ferricytochrome + Nitrite + H2O (R03071, EC 1.9.6.1). Catalysed by nitrate reductase (cytochrome): CRX69_20910.
(2) Nitrite => Nitric oxide. Nitric oxide + H2O + Ferricytochrome c <=> Nitrite + Ferrocytochrome c + H+ (R00783, EC 1.7.2.1). Catalysed by nitrite reductase (NO-forming) / hydroxylamine reductase: CRX69_16710. Alternatively: Nitric oxide + H2O + Oxidized azurin <=> Nitrite + Reduced azurin + H+ (R00785, EC 1.7.2.1). Catalysed by nitrite reductase (NO-forming) / hydroxylamine reductase: CRX69_16710.
(3) Nitric oxide => Nitrous oxide. 2 Nitric oxide + 2 Ferrocytochrome c + 2 H+ <=> Nitrous oxide + 2 Ferricytochrome c + H2O (R00294, EC 1.7.2.5). Catalysed by nitric oxide reductase subunit C: CRX69_16730, CRX69_19655; nitric oxide reductase subunit B: CRX69_16735, CRX69_19650.
(4) Nitrous oxide => Nitrogen. Nitrogen + 2 Ferricytochrome c + H2O <=> Nitrous oxide + 2 Ferrocytochrome c + 2 H+ (R02804, EC 1.7.2.4). Catalysed by nitrous-oxide reductase: CRX69_16635, CRX69_19675.

Reaction sequence 2
(1) Nitrate => Nitrite. Reaction R00798 (CRX69_16835, narH, CRX69_13660, narI, CRX69_20910, CRX69_20915), as in step 1 of reaction sequence 1. Alternatively: Nitrate + Hydroquinone <=> Nitrite + Quinone + H2O (R09497, EC 1.7.5.1). Catalysed by nitrate reductase / nitrite oxidoreductase, alpha subunit: CRX69_16835; nitrate reductase / nitrite oxidoreductase, beta subunit: narH; nitrate reductase gamma subunit: narI. Alternatively: Reaction R03071 (CRX69_20910), as in the alternative to step 1 of reaction sequence 1.
(2) Nitrite => Ammonia. Ammonia + 3 NAD+ + 2 H2O <=> Nitrite + 3 NADH + 3 H+ (R00787, EC 1.7.1.15, 1.7.1.4). Catalysed by nitrite reductase (NADH) large subunit: CRX69_17825; nitrite reductase (NADH) small subunit: nirD (CRX69_17820); nitrite reductase [NAD(P)H] small subunit: nirD (CRX69_13665); nitrite reductase [NAD(P)H] large subunit: CRX69_13670.

The pathway described above: Nitrogen cycle - Pseudomonas rhizophila
KEGG pathway prhz01310
Class: Pathway map

Modules complete in this genome
* Denitrification, nitrate => nitrogen (M00529)
* Assimilatory nitrate reduction, nitrate => ammonia (M00531)
* Dissimilatory nitrate reduction, nitrate => ammonia (M00530)
